One subsystem of AGORA2 Escherichia coli P0301867 5, a genome-scale metabolic model of Escherichia coli P0301867 5, version 2.01: 15 reactions and 14 genes.

1. 5aizc decarboxylase, EC 4.1.1.21
   5-amino-1-(5-phospho-D-ribosyl)imidazole-4-carboxylate + H+ => 5-amino-1-(5-phospho-D-ribosyl)imidazole + CO2  (cytosol)
   Genes: (ECP03018675_RS04660 and ECP03018675_RS04655) or ECP03018675_RS04655 or ECP03018675_RS04660
   MetaNetX MNXR81638

2. Adenosine Deaminase, EC 3.5.4.4
   Adenosine + H2O + H+ => Inosine + Ammonium  (cytosol)
   Genes: ECP03018675_RS10695
   Rhea 24411; KEGG R01560; MetaNetX MNXR95432

3. Purine-Nucleoside Phosphorylase (Inosine), EC 2.4.2.1, 2.4.2.15
   Inosine + phosphate <=> Hypoxanthine + alpha-D-Ribose 1-phosphate  (cytosol)
   Genes: ECP03018675_RS01750
   Rhea 27649; KEGG R01863; MetaNetX MNXR103347

4. Purine-Nucleoside Phosphorylase (Deoxyinosine), EC 2.4.2.1, 2.4.2.4
   Deoxyinosine + phosphate <=> 2-Deoxy-D-ribose 1-phosphate + Hypoxanthine  (cytosol)
   Genes: ECP03018675_RS01750
   Rhea 27753; KEGG R02748; MetaNetX MNXR103348

5. Purine-Nucleoside Phosphorylase (Deoxyadenosine), EC 2.4.2.1
   2-deoxyadenosine + phosphate <=> 2-Deoxy-D-ribose 1-phosphate + Adenine  (cytosol)
   Genes: ECP03018675_RS01750
   Rhea 27745; KEGG R02557; MetaNetX MNXR103344

6. Purine-Nucleoside Phosphorylase (Deoxyguanosine), EC 2.4.2.1, 2.4.2.4
   Deoxyguanosine + phosphate <=> 2-Deoxy-D-ribose 1-phosphate + Guanine  (cytosol)
   Genes: ECP03018675_RS01750
   Rhea 27741; KEGG R01969; MetaNetX MNXR103346

7. Guanine Deaminase, EC 3.5.4.3
   Guanine + H2O + H+ => Ammonium + Xanthine  (cytosol)
   Genes: ECP03018675_RS17325
   Rhea 14668; KEGG R01676; MetaNetX MNXR100464

8. Xanthine phosphoribosyltransferase, reversible, EC 2.4.2.22, 2.4.2.8
   Diphosphate + Xanthosine 5-phosphate <=> 5-Phospho-alpha-D-ribose 1-diphosphate + Xanthine  (cytosol)
   Genes: ECP03018675_RS02505 or ECP03018675_RS03435
   MetaNetX MNXR70076

9. Xanthine:NAD+ Oxidoreductase, EC 1.17.1.4
   H2O + NAD+ + Xanthine => H+ + NADH + Urate  (cytosol)
   Genes: unknown gene and ECP03018675_RS17235 and ECP03018675_RS17240
   MetaNetX MNXR5348

10. Purine-Nucleoside Phosphorylase (Guanosine), EC 2.4.2.1, 2.4.2.15
   Guanosine + phosphate <=> Guanine + alpha-D-Ribose 1-phosphate  (cytosol)
   Genes: ECP03018675_RS01750
   Rhea 13236; KEGG R02147; MetaNetX MNXR103345

11. adenosine hydrolase, EC 3.2.2.8
   Adenosine + H2O => Adenine + D-ribose  (cytosol)
   Genes: ECP03018675_RS13665 or ECP03018675_RS02020
   MetaNetX MNXR68287

12. allantoinase, EC 3.5.2.5
   Allantoin + H2O => allantoate + H+  (cytosol)
   Genes: ECP03018675_RS04605
   MetaNetX MNXR81659

13. 5-Nucleotidase (IMP), EC 3.1.3.5, 3.1.3.99
   H2O + IMP => Inosine + phosphate  (cytosol)
   Genes: ECP03018675_RS04480
   Rhea 27721; KEGG R01126; MetaNetX MNXR102030

14. ureidoglycolate dehydrogenase, EC 1.1.1.154
   NAD+ + (-)-Ureidoglycolate => H+ + NADH + Oxalureate  (cytosol)
   Genes: ECP03018675_RS04630
   MetaNetX MNXR5296

15. (S)-urdglyc[c]:nad[c]P+ oxidoreductase, EC 1.1.1.154
   NADP+ + (-)-Ureidoglycolate <=> H+ + NADPH + Oxalureate  (cytosol)
   Genes: ECP03018675_RS04630
   MetaNetX MNXR6856

Subsystem: Purine catabolism